Cardiolipin Biosynthesis CL(16:1(9Z)/18:2(9Z,11Z)/16:1(9Z)/16:1(9Z)) (SMP0210190)

Organism: Homo sapiens
Category: Metabolite Pathway / Metabolic

Summary
Cardiolipin (CL) is an important component of the inner mitochondrial membrane where it constitutes about 20% of the total lipid composition. It is essential for the optimal function of numerous enzymes that are involved in mitochondrial energy metabolism (Wikipedia). Cardiolipin biosynthesis occurs mainly in the mitochondria, but there also exists an alternative synthesis route for CDP-diacylglycerol that takes place in the endoplasmic reticulum. This second route may supplement this pathway. All membrane-localized enzymes are coloured dark green in the image. First, dihydroxyacetone phosphate (or glycerone phosphate) from glycolysis is used by the cytosolic enzyme glycerol-3-phosphate dehydrogenase [NAD(+)] to synthesize sn-glycerol 3-phosphate. Second, the mitochondrial outer membrane enzyme glycerol-3-phosphate acyltransferase esterifies an acyl-group to the sn-1 position of sn-glycerol 3-phosphate to form 1-acyl-sn-glycerol 3-phosphate (lysophosphatidic acid or LPA). Third, the enzyme 1-acyl-sn-glycerol-3-phosphate acyltransferase converts LPA into phosphatidic acid (PA or 1,2-diacyl-sn-glycerol 3-phosphate) by esterifying an acyl-group to the sn-2 position of the glycerol backbone. PA is then transferred to the inner mitochondrial membrane to continue cardiolipin synthesis. Fourth, magnesium-dependent phosphatidate cytidylyltransferase catalyzes the conversion of PA into CDP-diacylglycerol. Fifth, CDP-diacylglycerol--glycerol-3-phosphate 3-phosphatidyltransferase synthesizes phosphatidylglycerophosphate (PGP). Sixth, phosphatidylglycerophosphatase and protein-tyrosine phosphatase dephosphorylates PGP to form phosphatidylglycerol (PG). Last, cardiolipin synthase catalyzes the synthesis of cardiolipin by transferring a phosphatidyl group from a second CDP-diacylglycerol to PG. It requires a divalent metal cation cofactor.

References
PMID 16678169, PMID 21173190, PMID 22409430, PMID 18238778, PMID 24549054, PMID 7772607, PMID 14702039, PMID 17974005